Transport in an organism or community that the file does not name
Subsystem of Bordetella_SEED_model (YongNie-PKU/GSMM-models), a genome-scale metabolic model of an organism or community that the file does not name. It holds 98 reactions and 168 genes.
The model file names no subsystems; reactions are grouped by the subsystem or pathway that their identifiers have in BiGG, VMH, KEGG or MetaCyc, so a group may be only a fragment of its pathway.

1. Transport of dicarboxylates extracellular (rxn05561_c0), EC 2.A.56.-.-
   H+ [extracellular_0] + Fumarate [extracellular_0] <-> H+ [cytosol_0] + Fumarate [cytosol_0]
   Genes: ASC69030.1 or ASC67357.1 or ASC67158.1 or ASC63917.1 or ASC67142.1 or ASC68330.1 or ASC63506.1 or ASC66114.1

2. hydrogenase (ubiquinone-8: 2 protons) (rxn10118_c0), EC 1.18.99.1
   2 H+ [cytosol_0] + H2 [cytosol_0] + Ubiquinone-8 [cytosol_0] -> 2 H+ [extracellular_0] + Ubiquinol-8 [cytosol_0]
   Genes: unknown genes and (ASC65012.1 or ASC65534.1 or ASC63780.1) and unknown genes

3. Transport of succinate extracellular (rxn05654_c0), EC 2.A.56.-.-
   Succinate [extracellular_0] + H+ [extracellular_0] <-> Succinate [cytosol_0] + H+ [cytosol_0]
   Genes: ASC69030.1 or ASC67357.1 or ASC67158.1 or ASC63917.1 or ASC67142.1 or ASC68330.1 or ASC63506.1 or ASC66114.1

4. L-methionine R-oxide transport via ABC system (rxn05614_c0)
   H2O [cytosol_0] + ATP [cytosol_0] + L-methionine R-oxide [extracellular_0] -> ADP [cytosol_0] + Phosphate [cytosol_0] + H+ [cytosol_0] + L-methionine R-oxide [cytosol_0]
   Genes: (ASC66816.1 or ASC63923.1) and unknown gene and (ASC66814.1 or ASC69010.1 or ASC63922.1 or ASC64993.1)

5. Lead (Pb+2) ABC transporter (rxn10344_c0)
   H2O [cytosol_0] + ATP [cytosol_0] + Pb [cytosol_0] -> ADP [cytosol_0] + Phosphate [cytosol_0] + H+ [cytosol_0] + Pb [extracellular_0]
   Genes: ASC68801.1 or ASC66176.1 or ASC69054.1 or ASC66201.1 or ASC65505.1

6. phosphate ABC transporter permease protein (rxn11268_c0)
   PPi [cytosol_0] + H+ [cytosol_0] -> PPi [extracellular_0] + H+ [extracellular_0]
   Genes: ASC66049.1

7. salicin transport via PEP:Pyr PTS (rxn05647_c0)
   Phosphoenolpyruvate [cytosol_0] + Salicin [extracellular_0] <-> Pyruvate [cytosol_0] + Salicin-6P [cytosol_0]
   Genes: unknown genes and ASC68544.1 and unknown gene

8. D-glucosamine transport via PEP:Pyr PTS (rxn05569_c0)
   Phosphoenolpyruvate [cytosol_0] + GLUM [extracellular_0] <-> Pyruvate [cytosol_0] + D-Glucosamine phosphate [cytosol_0]
   Genes: ASC68544.1 and unknown gene

9. D-fructose transport via PEP:Pyr PTS (rxn05560_c0)
   Phosphoenolpyruvate [cytosol_0] + D-Fructose [extracellular_0] <-> Pyruvate [cytosol_0] + D-fructose-1-phosphate [cytosol_0]
   Genes: unknown gene and ASC68544.1 and unknown genes

10. mannitol transport via PEP:Pyr PTS (rxn05617_c0)
   Phosphoenolpyruvate [cytosol_0] + D-Mannitol [extracellular_0] <-> Pyruvate [cytosol_0] + D-mannitol-1-phosphate [cytosol_0]
   Genes: unknown genes and ASC68544.1

11. maltose transport via PEP:Pyr PTS (rxn05607_c0)
   Phosphoenolpyruvate [cytosol_0] + Maltose [extracellular_0] <-> Pyruvate [cytosol_0] + maltose-6-phosphate [cytosol_0]
   Genes: unknown genes and ASC68544.1

12. sucrose transport via PEP:Pyr PTS (rxn05655_c0)
   Phosphoenolpyruvate [cytosol_0] + Sucrose [extracellular_0] <-> Pyruvate [cytosol_0] + 6-Phosphosucrose [cytosol_0]
   Genes: unknown gene and ASC68544.1 and unknown genes

13. Galactitol transport via PEP:Pyr PTS (rxn05567_c0)
   Phosphoenolpyruvate [cytosol_0] + Dulcose [extracellular_0] <-> Pyruvate [cytosol_0] + Galactitol 1-phosphate [cytosol_0]
   Genes: ASC68544.1 and unknown genes

14. N-Acetyl-D-glucosamine transport via PEP:Pyr PTS (rxn05485_c0)
   Phosphoenolpyruvate [cytosol_0] + N-Acetyl-D-glucosamine [extracellular_0] <-> Pyruvate [cytosol_0] + N-Acetyl-D-glucosamine 6-phosphate [cytosol_0]
   Genes: ASC68544.1 and unknown genes

15. arbutin transport via PEP:Pyr PTS (rxn05501_c0)
   Phosphoenolpyruvate [cytosol_0] + Ursin [extracellular_0] <-> Pyruvate [cytosol_0] + Arbutin-6P [cytosol_0]
   Genes: unknown genes and ASC68544.1 and unknown genes

16. D-sorbitol transport via PEP:Pyr PTS (rxn10184_c0)
   Phosphoenolpyruvate [cytosol_0] + Sorbitol [extracellular_0] <-> Pyruvate [cytosol_0] + Sorbitol 6-phosphate [cytosol_0]
   Genes: ASC68544.1 and unknown genes

17. D-mannose transport via PEP:Pyr PTS (rxn05610_c0)
   Phosphoenolpyruvate [cytosol_0] + D-Mannose [extracellular_0] <-> Pyruvate [cytosol_0] + D-mannose-6-phosphate [cytosol_0]
   Genes: unknown genes and ASC68544.1 and unknown genes

18. D glucose transport via PEP Pyr PTS (rxn05226_c0)
   D-Glucose [extracellular_0] + Phosphoenolpyruvate [cytosol_0] <-> Pyruvate [cytosol_0] + D-glucose-6-phosphate [cytosol_0]
   Genes: unknown genes and ASC68544.1 and unknown gene

19. trehalose transport via PEP:Pyr PTS (rxn02005_c0)
   Phosphoenolpyruvate [cytosol_0] + TRHL [extracellular_0] <-> Pyruvate [cytosol_0] + Trehalose 6-phosphate [cytosol_0]
   Genes: unknown gene and ASC68544.1 and unknown genes

20. Cadmium translocating P type ATPase (rxn05516_c0), EC 3.6.3.3, 3.6.3.46, 3.A.3.-.-
   H2O [cytosol_0] + ATP [cytosol_0] + Cd2+ [cytosol_0] -> ADP [cytosol_0] + Phosphate [cytosol_0] + H+ [cytosol_0] + Cd2+ [extracellular_0]
   Genes: ASC69054.1 or ASC66201.1 or ASC65505.1 or ASC68801.1 or ASC66176.1

21. Cob(1)alamin transport via ABC system (rxn10147_c0), EC 3.6.3.33
   H2O [cytosol_0] + ATP [cytosol_0] + Cbl [extracellular_0] -> ADP [cytosol_0] + Phosphate [cytosol_0] + H+ [cytosol_0] + Cbl [cytosol_0]
   Genes: unknown gene and (ASC65954.1 or ASC64230.1) and unknown genes

22. ATP phosphohydrolase glycerol 3 phosphate importing (rxn05158_c0), EC 3.6.3.20, 7.6.2.j
   H2O [cytosol_0] + ATP [cytosol_0] + Glycerol-3-phosphate [extracellular_0] -> ADP [cytosol_0] + Phosphate [cytosol_0] + H+ [cytosol_0] + Glycerol-3-phosphate [cytosol_0]
   Genes: (ASC67636.1 or ASC64537.1) or ASC67637.1 or ASC67638.1

23. H2Ot5 (rxn05319_c0)
   H2O [cytosol_0] -> H2O [extracellular_0]
   Genes: unknown gene

24. Na plus glutamate symport (rxn05298_c0)
   L-Glutamate [extracellular_0] + Na+ [extracellular_0] <-> L-Glutamate [cytosol_0] + Na+ [cytosol_0]
   Genes: ASC64015.1

25. Glucose dehydrogenase (ubiquinone-8 as acceptor) (rxn10116_c0)
   H2O [cytosol_0] + D-Glucose [cytosol_0] + Ubiquinone-8 [extracellular_0] -> H+ [cytosol_0] + GLCN [cytosol_0] + Ubiquinol-8 [extracellular_0]
   Genes: ASC67656.1

26. calcium transport in/out via proton antiporter (rxn05514_c0), EC 2.A.19.-.-
   Ca2+ [cytosol_0] + H+ [extracellular_0] <-> Ca2+ [extracellular_0] + H+ [cytosol_0]
   Genes: ASC65455.1 or ASC68304.1

27. NAD(P) transhydrogenase (rxn10125_c0), EC 1.6.1.1
   NADH [cytosol_0] + NADP [cytosol_0] + 2 H+ [extracellular_0] <-> NAD [cytosol_0] + NADPH [cytosol_0] + 2 H+ [cytosol_0]
   Genes: unknown gene and ASC62993.1

28. nonpolar amino acid transporting ATPase (rxn05161_c0), EC 3.6.3.22
   H2O [cytosol_0] + ATP [cytosol_0] + L-Leucine [extracellular_0] -> ADP [cytosol_0] + Phosphate [cytosol_0] + H+ [cytosol_0] + L-Leucine [cytosol_0]
   Genes: (ASC68262.1 or ASC67562.1 or ASC64796.1) or (ASC65151.1 or ASC66695.1 or ASC67558.1 or ASC65192.1) or (ASC67560.1 or ASC64220.1 or ASC68320.1 or ASC63455.1 or ASC68264.1) or (ASC67561.1 or ASC68263.1 or ASC63456.1 or ASC64219.1 or ASC67456.1 or ASC68285.1 or ASC67985.1) or (ASC64794.1 or ASC68265.1 or ASC67457.1 or ASC67559.1) or ASC64217.1

29. transport of (r)-3-hydroxybutanoate [extraorganism-cytosol](passive) (rxn12405_c0)
   (R)-3-Hydroxybutanoate [extracellular_0] <-> (R)-3-Hydroxybutanoate [cytosol_0]
   Genes: ASC68352.1

30. Ammonia transport via diffusion (rxn05466_c0)
   NH3 [extracellular_0] <-> NH3 [cytosol_0]
   Genes: ASC68543.1

31. hexanesulfonate transport via ABC system (rxn05585_c0)
   H2O [cytosol_0] + ATP [cytosol_0] + hexanesulfonate [extracellular_0] -> ADP [cytosol_0] + Phosphate [cytosol_0] + H+ [cytosol_0] + hexanesulfonate [cytosol_0]
   Genes: (ASC68701.1 or ASC63429.1) and unknown gene and (ASC63421.1 or ASC63426.1)

32. nonpolar amino acid transporting ATPase (rxn05219_c0), EC 3.6.3.22
   H2O [cytosol_0] + ATP [cytosol_0] + L-Methionine [extracellular_0] -> ADP [cytosol_0] + Phosphate [cytosol_0] + L-Methionine [cytosol_0] + H+ [cytosol_0]
   Genes: unknown gene and (ASC66814.1 or ASC69010.1 or ASC63922.1 or ASC64993.1) and (ASC63923.1 or ASC66816.1)

33. cytochrome oxidase bo3 (ubiquinol-8: 2.5 protons) (rxn10113_c0)
   0.5 O2 [cytosol_0] + 2.5 H+ [cytosol_0] + Ubiquinol-8 [cytosol_0] -> H2O [cytosol_0] + 2.5 H+ [extracellular_0] + Ubiquinone-8 [cytosol_0]
   Genes: (ASC68860.1 or ASC65916.1) or (ASC65863.1 or ASC65914.1) or (ASC65862.1 or ASC65913.1) or (ASC65864.1 or ASC65915.1) or ((ASC65534.1 or ASC65012.1 or ASC63780.1) and (ASC65533.1 or ASC65013.1 or ASC63779.1)) or (unknown gene and ASC63235.1 and unknown genes and ASC64503.1 and unknown genes

34. zinc transport via ABC system (rxn05150_c0), EC 3.A.1.15.-, 7.2.2.s
   H2O [cytosol_0] + ATP [cytosol_0] + Zn2+ [extracellular_0] -> ADP [cytosol_0] + Phosphate [cytosol_0] + Zn2+ [cytosol_0] + H+ [cytosol_0]
   Genes: unknown genes and ASC64897.1

35. Hexadecanoate transport via proton symport (rxn10162_c0)
   H+ [extracellular_0] + Palmitate [extracellular_0] <-> H+ [cytosol_0] + Palmitate [cytosol_0]
   Genes: ASC66624.1

36. ethanesulfonate transport via ABC system (rxn05552_c0)
   H2O [cytosol_0] + ATP [cytosol_0] + ethanesulfonate [extracellular_0] -> ADP [cytosol_0] + Phosphate [cytosol_0] + H+ [cytosol_0] + ethanesulfonate [cytosol_0]
   Genes: (ASC63426.1 or ASC63421.1) and unknown gene and (ASC63429.1 or ASC68701.1)

37. ATP phosphohydrolase taurine importing (rxn05172_c0), EC 3.6.3.36, 3.A.1.17.-
   H2O [cytosol_0] + ATP [cytosol_0] + Taurine [extracellular_0] -> ADP [cytosol_0] + Phosphate [cytosol_0] + H+ [cytosol_0] + Taurine [cytosol_0]
   Genes: (ASC63426.1 or ASC63421.1) and (ASC68701.1 or ASC63429.1) and unknown gene

38. spermidine transport via ABC system (rxn05175_c0), EC 3.6.3.31
   H2O [cytosol_0] + ATP [cytosol_0] + Spermidine [extracellular_0] -> ADP [cytosol_0] + Phosphate [cytosol_0] + H+ [cytosol_0] + Spermidine [cytosol_0]
   Genes: ASC64721.1 and ASC62923.1 and ASC62921.1 and ASC63483.1 and ASC66679.1 and ASC62922.1 and (ASC68235.1 or ASC63480.1 or ASC68927.1)

39. D methionine transport via ABC system (rxn05183_c0), EC 7.4.2.j
   H2O [cytosol_0] + ATP [cytosol_0] + D-Methionine [extracellular_0] -> ADP [cytosol_0] + Phosphate [cytosol_0] + H+ [cytosol_0] + D-Methionine [cytosol_0]
   Genes: (ASC66814.1 or ASC63922.1 or ASC69010.1 or ASC64993.1) and unknown gene and (ASC63923.1 or ASC66816.1)

40. formate dehydrogenase (quinone-8: 2 protons) (rxn10114_c0), EC 1.2.2.1
   Formate [cytosol_0] + 3 H+ [cytosol_0] + Ubiquinone-8 [cytosol_0] -> CO2 [cytosol_0] + 2 H+ [extracellular_0] + Ubiquinol-8 [cytosol_0]
   Genes: unknown gene and ASC64365.1 and unknown genes and ASC64366.1 and (ASC64368.1 or ASC64367.1)

41. putrescine transport via ABC system (rxn05163_c0), EC 3.6.3.31
   H2O [cytosol_0] + ATP [cytosol_0] + Putrescine [extracellular_0] -> ADP [cytosol_0] + Phosphate [cytosol_0] + H+ [cytosol_0] + Putrescine [cytosol_0]
   Genes: ASC62923.1 and ASC62921.1 and ASC64721.1 and ASC63483.1 and ASC66679.1 and ASC62922.1 and (ASC68927.1 or ASC63480.1 or ASC68235.1)

42. Xanthine ion-coupled transport (rxn05202_c0), EC 2.A.40.-.-
   H+ [extracellular_0] + XAN [extracellular_0] <-> H+ [cytosol_0] + XAN [cytosol_0]
   Genes: ASC65331.1

43. NADH dehydrogenase (ubiquinone-8 & 3.5 protons) (rxn10122_c0), EC 1.6.5.3
   NADH [cytosol_0] + 4.5 H+ [cytosol_0] + Ubiquinone-8 [cytosol_0] <-> NAD [cytosol_0] + 3.5 H+ [extracellular_0] + Ubiquinol-8 [cytosol_0]
   Genes: ASC63373.1 and ASC63371.1 and ASC63380.1 and ASC63375.1 and ASC63370.1 and ASC63369.1 and ASC63382.1 and ASC63372.1 and ASC63381.1 and ASC63374.1 and ASC63379.1 and ASC63378.1 and ASC63377.1 and ASC63376.1

44. allantoin transport in via proton symport (rxn05682_c0)
   H+ [extracellular_0] + Allantoin [extracellular_0] <-> H+ [cytosol_0] + Allantoin [cytosol_0]
   Genes: ASC64401.1

45. cytosine transport in via proton symport (rxn05527_c0)
   H+ [extracellular_0] + Cytosine [extracellular_0] <-> H+ [cytosol_0] + Cytosine [cytosol_0]
   Genes: ASC64401.1

46. ATP phosphohydrolase polar amino acid importing (rxn05152_c0), EC 3.6.3.21
   H2O [cytosol_0] + ATP [cytosol_0] + L-Aspartate [extracellular_0] -> ADP [cytosol_0] + Phosphate [cytosol_0] + L-Aspartate [cytosol_0] + H+ [cytosol_0]
   Genes: unknown genes and ASC67936.1 and ASC68363.1

47. D-galactonate transport via proton symport, reversible (rxn10160_c0)
   H+ [extracellular_0] + D-Galactonate [extracellular_0] <-> H+ [cytosol_0] + D-Galactonate [cytosol_0]
   Genes: ASC65344.1

48. K plus importing ATPase (rxn10168_c0), EC 3.6.3.10, 3.6.3.12, 7.2.2.d
   H2O [cytosol_0] + ATP [cytosol_0] + K+ [extracellular_0] -> ADP [cytosol_0] + Phosphate [cytosol_0] + H+ [cytosol_0] + K+ [cytosol_0]
   Genes: ASC63693.1 or ASC63692.1 or ASC63694.1

49. Thiamine transporter (rxn09657_c0)
   H+ [extracellular_0] + Thiamin [extracellular_0] <-> H+ [cytosol_0] + Thiamin [cytosol_0]
   Genes: ASC64401.1

50. L-lactate reversible transport via proton symport (rxn05602_c0)
   H+ [extracellular_0] + L-Lactate [extracellular_0] <-> H+ [cytosol_0] + L-Lactate [cytosol_0]
   Genes: ASC67839.1

51. ATP phosphohydrolase polar amino acid importing (rxn05146_c0), EC 3.6.3.21
   H2O [cytosol_0] + ATP [cytosol_0] + L-Glutamate [extracellular_0] -> ADP [cytosol_0] + Phosphate [cytosol_0] + L-Glutamate [cytosol_0] + H+ [cytosol_0]
   Genes: unknown genes and ASC68363.1 and ASC67936.1

52. Isethionate transport via ABC system (rxn05594_c0)
   H2O [cytosol_0] + ATP [cytosol_0] + Isethionate [extracellular_0] -> ADP [cytosol_0] + Phosphate [cytosol_0] + H+ [cytosol_0] + Isethionate [cytosol_0]
   Genes: (ASC63421.1 or ASC63426.1) and (ASC63429.1 or ASC68701.1) and unknown gene

53. butanesulfonate transport via ABC system (rxn05512_c0)
   H2O [cytosol_0] + ATP [cytosol_0] + butanesulfonate [extracellular_0] -> ADP [cytosol_0] + Phosphate [cytosol_0] + H+ [cytosol_0] + butanesulfonate [cytosol_0]
   Genes: (ASC63426.1 or ASC63421.1) and (ASC63429.1 or ASC68701.1) and unknown gene

54. Inorganic phosphate transporter (rxn05312_c0), EC 2.A.20.-.-
   Phosphate [cytosol_0] + H+ [cytosol_0] -> Phosphate [extracellular_0] + H+ [extracellular_0]
   Genes: ASC66049.1

55. sulfate transporting ATPase (rxn05153_c0), EC 3.6.3.25
   H2O [cytosol_0] + ATP [cytosol_0] + Sulfate [extracellular_0] -> ADP [cytosol_0] + Phosphate [cytosol_0] + Sulfate [cytosol_0] + H+ [cytosol_0]
   Genes: ASC63139.1 and ASC63137.1 and ASC63136.1 and ASC63138.1

56. sulfate transport in via proton symport (rxn05651_c0), EC 2.A.53.-.-
   Sulfate [extracellular_0] + H+ [extracellular_0] <-> Sulfate [cytosol_0] + H+ [cytosol_0]
   Genes: ASC68878.1 or ASC63832.1 or ASC66304.1

57. ATP phosphohydrolase ferric ion transporting (rxn05195_c0), EC 3.6.3.30, 7.2.2.e
   H2O [cytosol_0] + ATP [cytosol_0] + fe3 [extracellular_0] -> ADP [cytosol_0] + Phosphate [cytosol_0] + H+ [cytosol_0] + fe3 [cytosol_0]
   Genes: unknown gene

58. Proton sodium antiport (rxn05209_c0)
   H+ [cytosol_0] + Na+ [extracellular_0] <-> H+ [extracellular_0] + Na+ [cytosol_0]
   Genes: ASC64947.1

59. Nitrate reductase (Menaquinol-8) (rxn10121_c0)
   2 H+ [cytosol_0] + Nitrate [cytosol_0] + Menaquinol 8 [cytosol_0] <-> H2O [cytosol_0] + 2 H+ [extracellular_0] + Nitrite [cytosol_0] + Menaquinone 8 [cytosol_0]
   Genes: ASC67151.1 or (ASC67946.1 and ASC67947.1 and ASC67948.1 and ASC67949.1)

60. Tetradecanoate transport via proton symport (rxn10163_c0)
   H+ [extracellular_0] + Myristic acid [extracellular_0] <-> H+ [cytosol_0] + Myristic acid [cytosol_0]
   Genes: ASC66624.1

61. manganese transport in via proton symport (rxn05618_c0), EC 2.A.55.-.-
   Mn2+ [extracellular_0] + H+ [extracellular_0] -> Mn2+ [cytosol_0] + H+ [cytosol_0]
   Genes: ASC66983.1

62. cobalt transport in/out via permease (no H+) (rxn10474_c0)
   Co2+ [cytosol_0] <-> Co2+ [extracellular_0]
   Genes: ASC66653.1

63. Nitrate reductase (Ubiquinol-8) (rxn10120_c0), EC 1.7.99.4
   2 H+ [cytosol_0] + Nitrate [cytosol_0] + Ubiquinol-8 [cytosol_0] -> H2O [cytosol_0] + 2 H+ [extracellular_0] + Nitrite [cytosol_0] + Ubiquinone-8 [cytosol_0]
   Genes: (ASC67948.1 and ASC67949.1 and ASC67946.1 and ASC67947.1) or (unknown gene and ASC68391.1 and unknown gene and ASC68392.1)

64. L-methionine S-oxide transport via ABC system (rxn05613_c0)
   H2O [cytosol_0] + ATP [cytosol_0] + L-Methionine S-oxide [extracellular_0] -> ADP [cytosol_0] + Phosphate [cytosol_0] + H+ [cytosol_0] + L-Methionine S-oxide [cytosol_0]
   Genes: (ASC63923.1 or ASC66816.1) and unknown gene and (ASC66814.1 or ASC63922.1 or ASC69010.1 or ASC64993.1)

65. chlorideion transport out via diffusion (rxn10473_c0)
   Cl- [cytosol_0] <-> Cl- [extracellular_0]
   Genes: ASC67887.1 or ASC64700.1

66. Transport of a ketoglutarate extracellular (rxn05493_c0), EC 2.A.1.6.-
   2-Oxoglutarate [extracellular_0] + H+ [extracellular_0] <-> 2-Oxoglutarate [cytosol_0] + H+ [cytosol_0]
   Genes: ASC66884.1

67. Mercury (Hg+2) ABC transporter (rxn10343_c0)
   H2O [cytosol_0] + ATP [cytosol_0] + Hg2+ [cytosol_0] -> ADP [cytosol_0] + Phosphate [cytosol_0] + H+ [cytosol_0] + Hg2+ [extracellular_0]
   Genes: ASC69054.1 or ASC65505.1 or ASC66201.1 or ASC68801.1 or ASC66176.1

68. cysteate transport via ABC system (rxn05599_c0)
   H2O [cytosol_0] + ATP [cytosol_0] + L-Cysteate [extracellular_0] -> ADP [cytosol_0] + Phosphate [cytosol_0] + H+ [cytosol_0] + L-Cysteate [cytosol_0]
   Genes: unknown gene and (ASC63429.1 or ASC68701.1) and (ASC63426.1 or ASC63421.1)

69. Fe(III)dicitrate-ABC transport (rxn05189_c0), EC 3.6.3.34, 7.2.2.r
   H2O [cytosol_0] + ATP [cytosol_0] + Fe(III)dicitrate [extracellular_0] -> ADP [cytosol_0] + Phosphate [cytosol_0] + H+ [cytosol_0] + Fe(III)dicitrate [cytosol_0]
   Genes: unknown gene and ASC63992.1

70. phosphate transport inout via three Na plus symporter (rxn05313_c0), EC 2.A.58.-.-
   Phosphate [extracellular_0] + 3 Na+ [extracellular_0] <-> Phosphate [cytosol_0] + 3 Na+ [cytosol_0]
   Genes: ASC63076.1

71. MOPS transport via ABC system (rxn05620_c0)
   H2O [cytosol_0] + ATP [cytosol_0] + MOPS [extracellular_0] -> ADP [cytosol_0] + Phosphate [cytosol_0] + H+ [cytosol_0] + MOPS [cytosol_0]
   Genes: unknown gene and (ASC63429.1 or ASC68701.1) and (ASC63426.1 or ASC63421.1)

72. cytochrome oxidase bd (menaquinol-8: 2 protons) (rxn10806_c0)
   0.5 O2 [cytosol_0] + 2 H+ [cytosol_0] + Menaquinol 8 [cytosol_0] -> H2O [cytosol_0] + 2 H+ [extracellular_0] + Menaquinone 8 [cytosol_0]
   Genes: (ASC68860.1 or ASC65916.1) or (ASC63780.1 or ASC65534.1 or ASC65012.1) or ASC64503.1 or (ASC65863.1 or ASC65914.1) or (ASC63779.1 or ASC65533.1 or ASC65013.1) or ASC63235.1 or (ASC65913.1 or ASC65862.1) or (ASC65864.1 or ASC65915.1)

73. Hypoxanthine ion-coupled transport (rxn05201_c0)
   H+ [extracellular_0] + HYXN [extracellular_0] <-> H+ [cytosol_0] + HYXN [cytosol_0]
   Genes: ASC67525.1

74. sulfoacetate transport via ABC system (rxn05656_c0)
   H2O [cytosol_0] + ATP [cytosol_0] + Sulfoacetate [extracellular_0] -> ADP [cytosol_0] + Phosphate [cytosol_0] + H+ [cytosol_0] + Sulfoacetate [cytosol_0]
   Genes: unknown gene and (ASC63429.1 or ASC68701.1) and (ASC63421.1 or ASC63426.1)

75. cytochrome-c oxidase (H+/e- = 2) (rxn10043_c0), EC 1.9.3.1
   0.5 O2 [cytosol_0] + 6 H+ [cytosol_0] + 2 Cytochrome c2+ [cytosol_0] <-> H2O [cytosol_0] + 4 H+ [extracellular_0] + 2 Cytochrome c3+ [cytosol_0]
   Genes: (ASC64458.1 or ASC66445.1) and (ASC66444.1 or ASC64459.1) and (ASC66445.1 or ASC64456.1) and unknown gene

76. thiosulfate transport via ABC system (rxn05176_c0), EC 3.6.3.25, 7.3.2.d
   H2O [cytosol_0] + ATP [cytosol_0] + H2S2O3 [extracellular_0] -> ADP [cytosol_0] + Phosphate [cytosol_0] + H+ [cytosol_0] + H2S2O3 [cytosol_0]
   Genes: ASC63139.1 or ASC63136.1

77. nonpolar amino acid transporting ATPase (rxn05179_c0), EC 3.6.3.22
   H2O [cytosol_0] + ATP [cytosol_0] + L-Isoleucine [extracellular_0] -> ADP [cytosol_0] + Phosphate [cytosol_0] + H+ [cytosol_0] + L-Isoleucine [cytosol_0]
   Genes: (ASC68262.1 or ASC67562.1 or ASC64796.1) or (ASC66695.1 or ASC65151.1 or ASC65192.1 or ASC67558.1) or (ASC63455.1 or ASC68320.1 or ASC64220.1 or ASC68264.1 or ASC67560.1) or (ASC67985.1 or ASC68285.1 or ASC67456.1 or ASC64219.1 or ASC63456.1 or ASC68263.1 or ASC67561.1) or (ASC68265.1 or ASC64794.1 or ASC67559.1 or ASC67457.1)

78. Biotin ABC transporter (rxn05223_c0)
   H2O [cytosol_0] + ATP [cytosol_0] + BIOT [extracellular_0] -> ADP [cytosol_0] + Phosphate [cytosol_0] + H+ [cytosol_0] + BIOT [cytosol_0]
   Genes: ASC63347.1

79. O2 transport via diffusion (rxn05468_c0)
   O2 [extracellular_0] <-> O2 [cytosol_0]
   Genes: unknown gene

80. methanesulfonate transport via ABC system (rxn05621_c0)
   H2O [cytosol_0] + ATP [cytosol_0] + methanesulfonate [extracellular_0] -> ADP [cytosol_0] + Phosphate [cytosol_0] + H+ [cytosol_0] + methanesulfonate [cytosol_0]
   Genes: (ASC63429.1 or ASC68701.1) and unknown gene and (ASC63421.1 or ASC63426.1)

81. Uracil permease (rxn05197_c0), EC 2.A.40.-.-
   H+ [extracellular_0] + Uracil [extracellular_0] <-> H+ [cytosol_0] + Uracil [cytosol_0]
   Genes: ASC64401.1

82. ATP phosphohydrolase polar amino acid importing (rxn05155_c0), EC 3.6.3.21, 7.4.2.1
   H2O [cytosol_0] + ATP [cytosol_0] + L-Glutamine [extracellular_0] -> ADP [cytosol_0] + Phosphate [cytosol_0] + L-Glutamine [cytosol_0] + H+ [cytosol_0]
   Genes: ASC66243.1 or ASC68036.1 or ASC66387.1 or ASC67573.1

83. nonpolar amino acid transporting ATPase (rxn05168_c0), EC 3.6.3.22
   H2O [cytosol_0] + ATP [cytosol_0] + L-Valine [extracellular_0] -> ADP [cytosol_0] + Phosphate [cytosol_0] + H+ [cytosol_0] + L-Valine [cytosol_0]
   Genes: (ASC68262.1 or ASC64796.1 or ASC67562.1) or (ASC66695.1 or ASC65151.1 or ASC65192.1 or ASC67558.1) or (ASC67560.1 or ASC68320.1 or ASC63455.1 or ASC64220.1 or ASC68264.1) or (ASC67985.1 or ASC64219.1 or ASC68285.1 or ASC67456.1 or ASC68263.1 or ASC63456.1 or ASC67561.1) or (ASC68265.1 or ASC64794.1 or ASC67559.1 or ASC67457.1)

84. Octadecanoate transport via proton symport (rxn10161_c0)
   H+ [extracellular_0] + ocdca [extracellular_0] <-> H+ [cytosol_0] + ocdca [cytosol_0]
   Genes: ASC66624.1

85. Potassium uptake (rxn05206_c0), EC 1.A.1.-.-
   K+ [extracellular_0] <-> K+ [cytosol_0]
   Genes: ASC64574.1 or ASC68895.1 or ASC66451.1 or ASC65167.1

86. PHEt6 (rxn05306_c0), EC 2.A.3.1.-
   L-Phenylalanine [extracellular_0] + H+ [extracellular_0] <-> L-Phenylalanine [cytosol_0] + H+ [cytosol_0]
   Genes: ASC65089.1 and unknown gene

87. CO2 transporter via diffusion (rxn05467_c0)
   CO2 [extracellular_0] <-> CO2 [cytosol_0]
   Genes: unknown gene

88. riboflavin transport in via proton symport (rxn05645_c0)
   Riboflavin [extracellular_0] + H+ [extracellular_0] -> H+ [cytosol_0] + Riboflavin [cytosol_0]
   Genes: unknown gene

89. Heme transport via ABC system (rxn05148_c0)
   Heme [extracellular_0] + ATP [cytosol_0] + H2O [cytosol_0] -> ADP [cytosol_0] + H+ [cytosol_0] + Heme [cytosol_0] + Phosphate [cytosol_0]
   Genes: unknown gene

90. Menaquinone transport (rxn12664_c0)
   Menaquinone 7 [extracellular_0] -> Menaquinone 7 [cytosol_0]
   Genes: unknown gene

91. Copper transport via ABC system (rxn10481_c0)
   H2O [cytosol_0] + ATP [cytosol_0] + Cu2+ [extracellular_0] -> ADP [cytosol_0] + Phosphate [cytosol_0] + Cu2+ [cytosol_0] + H+ [cytosol_0]
   Genes: ASC69054.1 or ASC66201.1 or ASC65505.1 or ASC66762.1 or ASC68801.1 or ASC66176.1

92. Copper transporting ATPase (rxn05528_c0), EC 3.6.3.-, 3.6.3.4, 3.A.3.-.-
   H2O [cytosol_0] + ATP [cytosol_0] + Cu2+ [cytosol_0] -> ADP [cytosol_0] + Phosphate [cytosol_0] + Cu2+ [extracellular_0] + H+ [cytosol_0]
   Genes: ASC66176.1 or ASC66762.1 or ASC68801.1 or ASC65505.1 or ASC66201.1 or ASC69054.1

93. Mg2 plus importing ATPase (rxn10571_c0), EC 3.6.3.2, 7.2.2.m
   H2O [cytosol_0] + ATP [cytosol_0] + Mg [extracellular_0] -> ADP [cytosol_0] + Phosphate [cytosol_0] + H+ [cytosol_0] + Mg [cytosol_0]
   Genes: unknown gene

94. magnesium transport in/out via permease (no H+) (rxn05616_c0), EC 1.A.35.-.-
   Mg [cytosol_0] <-> Mg [extracellular_0]
   Genes: ASC66653.1

95. L-lysine reversible transport via proton symport (rxn09674_c0)
   L-Lysine [extracellular_0] + H+ [extracellular_0] <-> L-Lysine [cytosol_0] + H+ [cytosol_0]
   Genes: ASC67448.1 or ASC69001.1

96. L lysine transport out via proton antiport reversible (rxn05305_c0)
   L-Lysine [cytosol_0] + H+ [extracellular_0] <-> L-Lysine [extracellular_0] + H+ [cytosol_0]
   Genes: ASC64524.1 or ASC67242.1 or ASC68444.1 or ASC68192.1 or ASC64003.1 or ASC64550.1 or ASC65812.1 or ASC65047.1

97. EX_pro_L_e (rxn10945_c0)
   L-Proline [cytosol_0] <-> L-Proline [extracellular_0]
   Genes: ASC64430.1 or ASC66497.1 or ASC64941.1

98. L-proline transport in via proton symport (rxn05638_c0)
   H+ [extracellular_0] + L-Proline [extracellular_0] <-> H+ [cytosol_0] + L-Proline [cytosol_0]
   Genes: ASC64430.1 or ASC66497.1 or ASC64941.1